A KEGG organism pathway
Organism: Bradyrhizobium sp. BWA-3-5 (Prokaryotes > Bacteria > Alphaproteobacteria > Bradyrhizobium)
Derived from the reference map by orthology, which does not show that the pathway is active here.
Only part of this genome's gene assignments is listed here.

## Reactions
- Acetyl-CoA <=> Acetoacetyl-CoA. 2 Acetyl-CoA <=> CoA + Acetoacetyl-CoA (R00238, EC 2.3.1.9). Catalysed by acetyl-CoA C-acetyltransferase: RX331_15800.
- 1-Deoxy-D-xylulose 5-phosphate => 2-C-Methyl-D-erythritol 4-phosphate. 2-C-Methyl-D-erythritol 4-phosphate + NADP+ <=> 1-Deoxy-D-xylulose 5-phosphate + NADPH + H+ (R05688, EC 1.1.1.267). Catalysed by 1-deoxy-D-xylulose-5-phosphate reductoisomerase: dxr (RX331_17845).
- 2-C-Methyl-D-erythritol 2,4-cyclodiphosphate => 1-Hydroxy-2-methyl-2-butenyl 4-diphosphate. 2-C-Methyl-D-erythritol 2,4-cyclodiphosphate + 2 Reduced ferredoxin <=> 1-Hydroxy-2-methyl-2-butenyl 4-diphosphate + H2O + 2 Oxidized ferredoxin (R08689, EC 1.17.7.1). Catalysed by (E)-4-hydroxy-3-methylbut-2-enyl-diphosphate synthase: ispG (RX331_37270).
- 2-C-Methyl-D-erythritol 2,4-cyclodiphosphate => 1-Hydroxy-2-methyl-2-butenyl 4-diphosphate. 1-Hydroxy-2-methyl-2-butenyl 4-diphosphate + H2O + Oxidized flavodoxin <=> 2-C-Methyl-D-erythritol 2,4-cyclodiphosphate + Reduced flavodoxin (R10859, EC 1.17.7.3). Catalysed by (E)-4-hydroxy-3-methylbut-2-enyl-diphosphate synthase: ispG.

This pathway is Terpenoid backbone biosynthesis - Bradyrhizobium sp. BWA-3-5.
KEGG pathway brab00900
Class: Metabolism > Metabolism of terpenoids and polyketides
